Sulfur metabolism in Helicobacter pylori oki154
Subsystem of 1382923.3 (emmamglass/PATHGENN), a genome-scale metabolic model of Helicobacter pylori oki154. It holds 3 reactions and 2 genes.
The model file names no subsystems; reactions are grouped by the subsystem or pathway that their identifiers have in BiGG, VMH, KEGG or MetaCyc, so a group may be only a fragment of its pathway.
Identifiers like baci:B1NLA3E_19170 are KEGG genes, often of other species, which seem to stand in for this genome's matching genes.

reaction | equation | compartment | EC | gene rule | PMID
dimethyl sulfide:menaquinone oxidoreductase | Methyl sulfide + H2O + mql7 <-> DMSO + Menaquinol | cytosol | 1.8.5.3 | baci:B1NLA3E_19170 | -
3'-Phospho-5'-Adenylyl Sulfate 3'-Phosphohydrolase | H2O + 3-phosphoadenylylsulfate -> Phosphate + APS | cytosol | 3.1.3.7 | capn:CBG49_08815 | -
L-Homocysteine Hydrogen-Sulfide-Lyase (Deaminating; 2-Oxobutanoate-Forming) | H2O + Homocysteine -> NH3 + H+ + 2-Oxobutyrate + H2S | cytosol | 4.4.1.2 | - | -